Gut microbiome atlas model msp_0216: Fatty acid biosynthesis
Organism: Odoribacter laneus (metagenomic species pangenome msp_0216)
43 reactions.
The model file names no subsystems; reactions are grouped by the subsystem or pathway that their identifiers have in BiGG, VMH, KEGG or MetaCyc, so a group may be only a fragment of its pathway.

1. Acetyl-CoA:carbon-dioxide ligase (ADP-forming), EC 6.4.1.2
   ATP + Acetyl-CoA + H2CO3 <-> ADP + Phosphate + H+ + Malonyl-CoA  (cytosol)

2. malonyl-ACP:[acyl-carrier-protein] transferase, EC 2.3.1.0, 2.3.1.39, 2.3.1.85, 2.3.1.86
   Malonyl-CoA + ACP <-> CoA + Malonyl-acyl-carrierprotein-  (cytosol)

3. Octanoyl-[acyl-carrier protein]:malonyl-[acyl-carrier-protein], EC 2.3.1.41, 2.3.1.85, 2.3.1.86, 2.3.1.179, 2.3.1.180
   H+ + Octanoyl-ACP + Malonyl-acyl-carrierprotein- -> CO2 + 3-oxodecanoyl-acp + ACP  (cytosol)

4. (3R)-3-Hydroxydecanoyl-[acyl-carrier-protein]:NADP+ oxidoreductase, EC 1.1.1.100, 2.3.1.85, 2.3.1.86
   NADPH + H+ + 3-oxodecanoyl-acp -> NADP + (R)-3-Hydroxydecanoyl-[acyl-carrier protein]  (cytosol)

5. (3R)-3-Hydroxybutanoyl-[acyl-carrier-protein] hydro-lyase, EC 2.3.1.85, 2.3.1.86, 4.2.1.58, 4.2.1.60, 4.2.1.61
   (R)-3-Hydroxydecanoyl-[acyl-carrier protein] <-> H2O + (2E)-Decenoyl-[acp]  (cytosol)

6. Decanoyl-[acyl-carrier protein]:malonyl-CoA, EC 1.3.1.9, 2.3.1.86
   NADH + H+ + (2E)-Decenoyl-[acp] -> NAD + Decanoyl-ACP  (cytosol)

7. Decanoyl-[acyl-carrier protein]:malonyl-[acyl-carrier-protein], EC 2.3.1.41, 2.3.1.85, 2.3.1.86, 2.3.1.179, 2.3.1.180
   H+ + Decanoyl-ACP + Malonyl-acyl-carrierprotein- -> CO2 + 3-oxododecanoyl-acp + ACP  (cytosol)

8. (3R)-3-Hydroxydodecanoyl-[acyl-carrier-protein]:NADP+ oxidoreductase, EC 1.1.1.100, 2.3.1.85, 2.3.1.86
   NADPH + H+ + 3-oxododecanoyl-acp -> NADP + D-3-Hydroxydodecanoyl-[acp]  (cytosol)

9. (3R)-3-Hydroxybutanoyl-[acyl-carrier-protein] hydro-lyase, EC 2.3.1.85, 2.3.1.86, 4.2.1.58, 4.2.1.60, 4.2.1.61
   D-3-Hydroxydodecanoyl-[acp] <-> H2O + (2E)-Dodecenoyl-[acp]  (cytosol)

10. Dodecanoyl-[acyl-carrier protein]:malonyl-CoA, EC 1.3.1.9, 2.3.1.86
   NADH + H+ + (2E)-Dodecenoyl-[acp] -> NAD + Dodecanoyl-ACP  (cytosol)

11. dodecanoyl-[acyl-carrier-protein]:malonyl-[acyl-carrier-protein], EC 2.3.1.41, 2.3.1.85, 2.3.1.86, 2.3.1.179, 2.3.1.180
   H+ + Dodecanoyl-ACP + Malonyl-acyl-carrierprotein- -> CO2 + 3-oxotetradecanoyl-acp + ACP  (cytosol)

12. (3R)-3-Hydroxytetradecanoyl-[acyl-carrier-protein]:NADP+, EC 1.1.1.100, 2.3.1.85, 2.3.1.86
   NADPH + H+ + 3-oxotetradecanoyl-acp -> NADP + HMA  (cytosol)

13. (3R)-3-Hydroxypalmitoyl-[acyl-carrier-protein] hydro-lyase, EC 2.3.1.85, 2.3.1.86, 4.2.1.61
   HMA <-> H2O + (2E)-Tetradecenoyl-[acp]  (cytosol)

14. Tetradecanoyl-[acyl-carrier protein]:malonyl-CoA, EC 1.3.1.9, 2.3.1.86
   NADH + H+ + (2E)-Tetradecenoyl-[acp] -> NAD + Myristoyl-ACP  (cytosol)

15. Tetradecanoyl-[acyl-carrier protein]:malonyl-[acyl-carrier-protein], EC 2.3.1.41, 2.3.1.85, 2.3.1.86, 2.3.1.179, 2.3.1.180
   H+ + Myristoyl-ACP + Malonyl-acyl-carrierprotein- -> CO2 + 3-oxohexadecanoyl-acp + ACP  (cytosol)

16. (3R)-3-Hydroxypalmitoyl-[acyl-carrier-protein]:NADP+ oxidoreductase, EC 1.1.1.100, 2.3.1.85, 2.3.1.86
   NADPH + H+ + 3-oxohexadecanoyl-acp -> NADP + R-3-hydroxypalmitoyl-acyl-carrierprotein-  (cytosol)

17. (3R)-3-Hydroxypalmitoyl-[acyl-carrier-protein] hydro-lyase, EC 2.3.1.85, 2.3.1.86, 4.2.1.61
   R-3-hydroxypalmitoyl-acyl-carrierprotein- <-> H2O + (2E)-Hexadecenoyl-[acp]  (cytosol)

18. Hexadecanoyl-[acyl-carrier protein]:malonyl-CoA, EC 1.3.1.9, 2.3.1.86
   NADH + H+ + (2E)-Hexadecenoyl-[acp] -> NAD + hexadecanoyl-acp  (cytosol)

19. Hexadecanoyl-[acyl-carrier protein:malonyl-CoA, EC 1.3.1.10, 2.3.1.85
   NADPH + H+ + (2E)-Hexadecenoyl-[acp] -> NADP + hexadecanoyl-acp  (cytosol)

20. Tetradecanoyl-[acyl-carrier protein]:malonyl-CoA, EC 1.3.1.10, 2.3.1.85
   NADPH + H+ + (2E)-Tetradecenoyl-[acp] -> NADP + Myristoyl-ACP  (cytosol)

21. Dodecanoyl-[acyl-carrier-protein] hydrolase, EC 3.1.2.21, 3.1.2.14
   H2O + Dodecanoyl-ACP -> H+ + ddca + ACP  (cytosol)

22. Dodecanoyl-[acyl-carrier protein]: malonyl-CoA, EC 1.3.1.10, 2.3.1.85
   NADPH + H+ + (2E)-Dodecenoyl-[acp] -> NADP + Dodecanoyl-ACP  (cytosol)

23. fatty-acyl-ACP hydrolase, EC 3.1.2.14, 3.1.2.-
   H2O + Decanoyl-ACP -> H+ + Decanoate + ACP  (cytosol)

24. Decanoyl-[acyl-carrier protein]:malonyl-CoA, EC 1.3.1.10, 2.3.1.85
   NADPH + H+ + (2E)-Decenoyl-[acp] -> NADP + Decanoyl-ACP  (cytosol)

25. butyryl-[acyl-carrier protein]:malonyl-[acyl-carrier-protein], EC 2.3.1.41, 2.3.1.85, 2.3.1.86, 2.3.1.179, 2.3.1.180
   H+ + Butyryl-ACP + Malonyl-acyl-carrierprotein- -> CO2 + 3-Oxohexanoyl-[acp] + ACP  (cytosol)

26. (3R)-3-Hydroxyhexanoyl-[acyl-carrier-protein]:NADP+ oxidoreductase, EC 1.1.1.100, 2.3.1.85, 2.3.1.86
   NADPH + H+ + 3-Oxohexanoyl-[acp] -> NADP + D-3-Hydroxyhexanoyl-[acp]  (cytosol)

27. (3R)-3-Hydroxybutanoyl-[acyl-carrier-protein] hydro-lyase, EC 2.3.1.85, 2.3.1.86, 4.2.1.58
   D-3-Hydroxyhexanoyl-[acp] <-> H2O + (2E)-Hexenoyl-[acp]  (cytosol)

28. Hexanoyl-[acyl-carrier protein]:malonyl-CoA, EC 1.3.1.9, 2.3.1.86
   NADH + H+ + (2E)-Hexenoyl-[acp] -> NAD + Hexanoyl-ACP  (cytosol)

29. hexanoyl-[acyl-carrier protein]:malonyl-[acyl-carrier-protein], EC 2.3.1.41, 2.3.1.85, 2.3.1.86, 2.3.1.179, 2.3.1.180
   H+ + Hexanoyl-ACP + Malonyl-acyl-carrierprotein- -> CO2 + 3-oxooctanoyl-acp + ACP  (cytosol)

30. (3R)-3-Hydroxyoctanoyl-[acyl-carrier-protein]:NADP+ oxidoreductase, EC 1.1.1.100, 2.3.1.85, 2.3.1.86
   NADPH + H+ + 3-oxooctanoyl-acp -> NADP + (R)-3-Hydroxyoctanoyl-[acyl-carrier protein]  (cytosol)

31. (3R)-3-Hydroxybutanoyl-[acyl-carrier-protein] hydro-lyase, EC 2.3.1.85, 2.3.1.86, 4.2.1.58, 4.2.1.59, 4.2.1.61
   (R)-3-Hydroxyoctanoyl-[acyl-carrier protein] <-> H2O + (2E)-Octenoyl-[acp]  (cytosol)

32. Octanoyl-[acyl-carrier protein]:malonyl-CoA, EC 1.3.1.9, 2.3.1.86
   NADH + H+ + (2E)-Octenoyl-[acp] -> NAD + Octanoyl-ACP  (cytosol)

33. fatty-acyl-ACP hydrolase, EC 3.1.2.14, 3.1.2.-
   H2O + Octanoyl-ACP -> H+ + octanoate + ACP  (cytosol)

34. Octanoyl-[acyl-carrier protein]:malonyl-CoA, EC 1.3.1.10, 2.3.1.85
   NADPH + H+ + (2E)-Octenoyl-[acp] -> NADP + Octanoyl-ACP  (cytosol)

35. Hexanoyl-[acyl-carrier protein]:oxoacyl- and enoyl-reducing and, EC 1.3.1.10, 2.3.1.85
   NADPH + H+ + (2E)-Hexenoyl-[acp] -> NADP + Hexanoyl-ACP  (cytosol)

36. Acyl-[acyl-carrier-protein]:malonyl-[acyl-carrier-protein], EC 2.3.1.41, 2.3.1.85, 2.3.1.86, 2.3.1.179, 2.3.1.180
   H+ + Malonyl-acyl-carrierprotein- + Acetyl-ACP -> CO2 + Acetoacetyl-ACP + ACP  (cytosol)

37. (3R)-3-Hydroxybutanoyl-[acyl-carrier protein]:NADP+ oxidoreductase, EC 1.1.1.100, 2.3.1.85, 2.3.1.86
   NADP + (R)-3-Hydroxybutanoyl-[acyl-carrier protein] <-> NADPH + H+ + Acetoacetyl-ACP  (cytosol)

38. Palmitate:CoA ligase (AMP-forming), EC 6.2.1.3
   ATP + CoA + H+ + Palmitate -> PPi + AMP + Palmitoyl-CoA  (cytosol)

39. (3R)-3-Hydroxybutanoyl-[acyl-carrier-protein] hydro-lyase, EC 4.2.1.58
   (R)-3-Hydroxybutanoyl-[acyl-carrier protein] <-> H2O + But-2-enoyl-[acyl-carrier protein]  (cytosol)

40. Butyryl-[acyl-carrier protein]:malonyl-CoA, EC 1.3.1.9, 2.3.1.86
   NADH + H+ + But-2-enoyl-[acyl-carrier protein] -> NAD + Butyryl-ACP  (cytosol)

41. Butyryl-[acyl-carrier protein]:malonyl-CoA, EC 1.3.1.10
   NADPH + H+ + But-2-enoyl-[acyl-carrier protein] -> NADP + Butyryl-ACP  (cytosol)

42. 3oxoacyl-acp reductase (c18:0), EC 1.1.1.100
   NADPH + H+ + 3-Oxostearoyl-[acp] -> NADP + 3-Hydroxystearoyl-[acp]  (cytosol)

43. rxn07579, EC 1.3.1.-
   NADH + H+ + (2E)-Octadecenoyl-[acp] -> NAD + Stearoyl-[acyl-carrier protein]  (cytosol)